bin_4_operams (gzampieri/coco_paper), a genome-scale metabolic model of an organism or community that the file does not name: subsystems with one or two reactions
The model file names no subsystems; reactions are grouped by the subsystem or pathway that their identifiers have in BiGG, VMH, KEGG or MetaCyc, so a group may be only a fragment of its pathway.

- 1,4-alpha-D-glucan [extracellular space] -> 1,4-alpha-D-glucan [periplasm]. 1,4-alpha-D-glucan transport via diffusion (extracellular to periplasm) irreversible (EC 2.4.1.161), no gene assigned.
- 4-Hydroxyphenylacetate [extracellular space] <-> 4-Hydroxyphenylacetate [periplasm]. 4-hydroxyphenylacetate transport via diffusion (extracellular to periplasm), encoded by bin_4_operams__1_16.
Subsystem: Transport, Outer Membrane

- H+ [periplasm] + 3 Hydroxyphenylacetic acid [periplasm] -> H+ [cytosol] + 3 Hydroxyphenylacetic acid [cytosol]. HPA permease, encoded by bin_4_operams__15_29.
- H+ + NADH + O2 + 3 Hydroxyphenylacetic acid -> H2O + NAD+ + 3-4-Dihydroxyphenylacetate in the cytosol. HPA monooxygenase (EC 1.14.14.9), no gene assigned.
Subsystem: Aromatic Acid Breakdown

- N-Acetyl-D-glucosamine 6-phosphate <-> N-Acetyl-D-glucosamine 1-phosphate in the cytosol. Phosphoacetylglucosamine mutase (EC 5.4.2.3), no gene assigned.
Subsystem: Aminosugars metabolism

- CoA + H2O -> 2 H+ + Pantetheine 4'-phosphate + Adenosine 3',5'-bisphosphate in the cytosol. Acyl Carrier Protein Synthase (EC 3.6.1.-), encoded by bin_4_operams__18_10.
Subsystem: Vitamins and Cofactor Biosynthesis

- CoA + NAD+ + R Acetoin -> Acetaldehyde + Acetyl-CoA + H+ + NADH in the cytosol. Acetoin dehydrogenase, encoded by bin_4_operams__18_5 or bin_4_operams__8_2.
Subsystem: Alternate Carbon, Butanediol Metabolism

- AMP + Inorganic triphosphate <-> ADP + Diphosphate in the cytosol. Adenylate kinase (Inorganic triphosphate) (EC 2.7.4.3), encoded by bin_4_operams__1_51.
Subsystem: Nucleotide Metabolism

- DAMP + DATP <-> 2 DADP in the cytosol. Adenylate kinase (d form), encoded by bin_4_operams__1_51.
- ATP + H+ + Sulfate -> Adenosine 5'-phosphosulfate + Diphosphate in the cytosol. Sulfate adenylyltransferase (EC 2.7.7.4), encoded by bin_4_operams__17_8.
Subsystem: Nucleotides

- 5-amino-1-(5-phospho-D-ribosyl)imidazole + CO2 <-> 5-amino-1-(5-phospho-D-ribosyl)imidazole-4-carboxylate + H+ in the cytosol. Phosphoribosylaminoimidazole carboxylase (EC 4.1.1.21), encoded by bin_4_operams__2_36.
Subsystem: IMP Biosynthesis

- D-Glyceraldehyde + H+ + NADPH -> Glycerol + NADP+ in the cytosol. Alcohol dehydrogenase  glycerol  NADP (EC 1.1.1.72), encoded by bin_4_operams__21_10.
Subsystem: Glycerolipid metabolism

- H2O + NAD+ + Indole 3 acetaldehyde -> 2 H+ + NADH + Indole 3 acetate in the cytosol. Aldehyde dehydrogenase (indole-3-acetaldehyde, NAD) (EC 1.2.1.3), no gene assigned.
- 2-Oxoglutarate + L-Tryptophan <-> L-Glutamate + Indolepyruvate in the cytosol. Tryptophan transaminase (EC 2.6.1.27), encoded by bin_4_operams__9_26.
Subsystem: Tryptophan metabolism

- 499 H2O + Starch n=1200 repeat units (300 repeat units amylose, 900 repeat units amylopectin, corresponds to potatoe starch) -> 100 D-Glucose + 100 Maltose + 300 Maltotriose in the extracellular space. Starch hydrolysis by alpha-1,4-amylase and alpha-1,6 pullulanase, encoded by bin_4_operams__16_18.
- 199 H2O + Amylose (n=300 repeat units, alpha-1,4-glc) -> 100 D-Glucose + 100 Maltose in the extracellular space. Amylose hydrolysis by alpha-1,4-amylase, encoded by bin_4_operams__16_18.
Subsystem: Starch metabolism

- ATP [cytosol] + H2O [cytosol] + L-Arginine [extracellular space] -> ADP [cytosol] + L-Arginine [cytosol] + H+ [cytosol] + Phosphate [cytosol]. L-arginine transport via ABC system (EC 3.6.3.21), encoded by bin_4_operams__13_10 or (bin_4_operams__13_10 and bin_4_operams__13_12) or (bin_4_operams__13_11 and bin_4_operams__3_51).
- ATP [cytosol] + H2O [cytosol] + L-Lysine [extracellular space] -> ADP [cytosol] + H+ [cytosol] + L-Lysine [cytosol] + Phosphate [cytosol]. L-lysine transport via ABC system (EC 3.6.3.21), encoded by bin_4_operams__13_11 and bin_4_operams__3_51.
Subsystem: ATP-driven transport

- ATP + CoA + 4 H+ + Benzoate -> AMP + Diphosphate + Benzoyl-CoA in the cytosol. Benzoate CoA ligase (EC 6.2.1.25), no gene assigned.
- CoA + 4 H+ + O-Succinylbenzoyl-CoA <-> Succinyl-CoA + Benzoyl-CoA in the cytosol. Benzoylsuccinyl-CoA thiolase, no gene assigned.
Subsystem: Aromatic Compound degradation

- H2O + Cellobiose -> 2 D-Glucose in the cytosol. Beta-glucosidase (EC 3.2.1.74), no gene assigned.
- H2O + Maltose -> 2 D-Glucose in the cytosol. Alpha glucosidase (EC 3.2.1.20), encoded by bin_4_operams__17_3.
Subsystem: Starch and sucrose metabolism

- (S)-Dihydroorotate + Menaquinone 6 <-> Orotate + Menaquinol 6 in the cytosol. DHORD3 (EC 1.3.3.1), no gene assigned.
Subsystem: UTP/CTP de novo Synthesis

- 5,6-dihydrouracil + H2O -> H+ + N-Carbamoyl-beta-alanine in the cytosol. Dihydropyrimidinase (5,6-dihydrouracil) (EC 3.5.2.2), encoded by bin_4_operams__8_1.
- 2 H+ + H2O + N-Carbamoyl-beta-alanine -> Beta-Alanine + CO2 + Ammonium in the cytosol. B-ureidopropionase (EC 3.5.1.6), no gene assigned.
Subsystem: Pyrimidine catabolism

- GTP + 3 H2O -> Formate + 2 H+ + Diphosphate + 2 5 Diamino 6 hydroxy 4 5 phosphoribosylamino pyrimidine in the cytosol. GTP cyclohydrolase II, encoded by bin_4_operams__4_68.
- H+ + H2O + 2 5 Diamino 6 hydroxy 4 5 phosphoribosylamino pyrimidine -> 5-Amino-6-(5'-phosphoribosylamino)uracil + Ammonium in the cytosol. Diaminohydroxyphosphoribosylaminopyrimidine deaminase, encoded by bin_4_operams__4_66.
Subsystem: Riboflavin metabolism

- D-Fructose 1-phosphate <-> Dihydroxyacetone phosphate + D-Glyceraldehyde in the cytosol. D Fructose 1 phosphate D glyceraldehyde 3 phosphate lyase (EC 4.1.2.13), encoded by bin_4_operams__4_59.
Subsystem: Fructose and mannose metabolism

- Glycine + H+ + Lipoylprotein -> CO2 + S Aminomethyldihydrolipoylprotein in the cytosol. Glycine-cleavage complex (EC 1.4.4.2), encoded by bin_4_operams__15_20 or bin_4_operams__2_74 or (bin_4_operams__2_74 and bin_4_operams__2_75).
Subsystem: Glycine, serine and threonine metabolism

- 5,6,7,8-Tetrahydrofolate + S Aminomethyldihydrolipoylprotein -> 5,10-Methylenetetrahydrofolate + Ammonium + Dihydrolipolprotein in the cytosol. Glycine cleavage complex (EC 2.1.2.10), encoded by bin_4_operams__15_20.
Subsystem: One carbon pool by folate

- 5 H2O + Glucomannan (n=6 repeat units, glc beta-1,4 man) -> 2 D-Glucose + 4 D-Mannose in the cytosol. Hydrolysis of glucomannan, no gene assigned.
Subsystem: Mannan Metabolism

- 3 H2O + Beta-1,3/1,4-glucan (Barley, n=4, Glc beta1->3,4 Glc) -> 4 D-Glucose in the cytosol. Glucan hydrolysis by beta-1,4- and beta-1,3 glucosidase, no gene assigned.
- 5 H2O + Beta-1,3/1,4-glucan (Barley, n=6, Glc beta1->3,4 Glc) -> 6 D-Glucose in the cytosol. Glucan hydrolysis by beta-1,4- and beta-1,3 glucosidase, no gene assigned.
Subsystem: Glucan Metabolism

- 1124 H2O + Glycogen (n=1500 repeat units) (glc alpha 1,4/6 glc) -> 750 D-Glucose + 375 Maltose in the extracellular space. Glycogen hydrolysis by samylases, encoded by bin_4_operams__16_18.
Subsystem: Glycogen Metabolism

- 2-Hydroxyhepta-2-4-dienedioate <-> 2-Oxohept-3-ene-1,7-dioate in the cytosol. 2-hydroxyhepta-2,4-diene-1,7-dioate isomerase, encoded by bin_4_operams__4_3.
Subsystem: Tyrosine metabolism

- Acetyl-CoA + 17 H+ + 6 Malonyl-CoA + 12 NADPH -> 6 CO2 + 7 CoA + 5 H2O + 12 NADP+ + Tetradecanoate (n-C14:0) in the cytosol. B-ketoacyl synthetase (n-C14:0) (EC 2.3.1.41), encoded by bin_4_operams__14_26.
Subsystem: Lipids

- Acetyl-CoA + 20 H+ + 7 Malonyl-CoA + 14 NADPH -> 7 CO2 + 8 CoA + 6 H2O + Hexadecanoate (n-C16:0) + 14 NADP+ in the cytosol. B-ketoacyl synthetase (palmitate, n-C16:0) (EC 2.3.1.85), encoded by bin_4_operams__14_26.
Subsystem: Fatty acid elongation

- D-Lactate + Menaquinone 6 -> Pyruvate + Menaquinol 6 in the cytosol. LDH D1, no gene assigned.
Subsystem: Respiratory chain

- CoA + Malonate semialdehyde + NAD+ -> Acetyl-CoA + CO2 + NADH in the cytosol. Methylmalonate-semialdehyde dehydrogenase (malonic semialdehyde) (EC 1.2.1.27), no gene assigned.
Subsystem: Inositol Metabolism

- NAD+ + D-Mannitol -> D-Fructose + H+ + NADH in the cytosol. Mannitol dehydrogenase (fructose) (EC 1.1.1.67), encoded by bin_4_operams__17_5.
- NAD+ + D-Mannitol <-> H+ + D-Mannose + NADH in the cytosol. Mannitol dehydrogenase (EC 1.1.1.255), encoded by bin_4_operams__17_5.
Subsystem: Mannitol Metabolism

- H+ + Nicotinate + 5-Phospho-alpha-D-ribose 1-diphosphate -> Nicotinate D-ribonucleotide + Diphosphate in the cytosol. NAPRTase (EC 2.4.2.11), encoded by bin_4_operams__2_116.
Subsystem: Nicotinate and nicotinamide metabolism

- ATP + H2O -> ADP + H+ + Phosphate in the cytosol. Nucleoside-triphosphatase (ATP) (EC 3.6.4.9), encoded by bin_4_operams__1_100 or bin_4_operams__2_113 or bin_4_operams__2_81.
- ATP + H2O -> ADP + H+ + Phosphate in the cytosol. ATP maintenance requirement (EC 3.6.1.15, 3.6.1.3, 3.6.1.5), spontaneous (no gene).
Subsystem: Biomass and maintenance functions

- ATP [cytosol] + H2O [cytosol] + Ornithine [extracellular space] -> ADP [cytosol] + H+ [cytosol] + Ornithine [cytosol] + Phosphate [cytosol]. Ornithine transport via ABC system (EC 3.6.3.21), encoded by bin_4_operams__13_12 or (bin_4_operams__13_11 and bin_4_operams__3_51).
Subsystem: ORN transport

- H2O + 3'-Phosphoadenylyl sulfate -> 2 H+ + Adenosine 3',5'-bisphosphate + Sulfate in the cytosol. PAPSSH (EC 3.6.2.2), no gene assigned.
- 3 Menaquinol 8 [cytosol] + 2 H+ [periplasm] + Sulfite [periplasm] -> 3 Menaquinone 8 [cytosol] + 3 H2O [periplasm] + Hydrogen sulfide [periplasm]. Sulfite reductase (menaquinol) periplasmic, no gene assigned.
Subsystem: Sulfur metabolism

- ATP + Bicarbonate + Pyruvate -> ADP + H+ + Oxaloacetate + Phosphate in the cytosol. Pyruvate carboxylase (EC 6.4.1.1), encoded by bin_4_operams__22_13.
- NAD+ + Dihydrolipoamide -> H+ + NADH + Lipoamide in the cytosol. Pyruvate dehydrogenase (dihydrolipoamide dehydrogenase) reversible (EC 1.8.1.4), encoded by bin_4_operams__18_5 or bin_4_operams__9_24.
Subsystem: TCA cycle

- H+ + Pyruvate + Lipoamide -> CO2 + S-Acetyldihydrolipoamide in the cytosol. Pyruvate dehydrogenase (lipoamide) (EC 1.2.4.1), encoded by bin_4_operams__18_5.
- CoA + S-Acetyldihydrolipoamide <-> Acetyl-CoA + Dihydrolipoamide in the cytosol. Pyruvate dehydrogenase (dihydrolipoamide) reversible (EC 2.3.1.12), no gene assigned.
Subsystem: Gluconeogenesis

- ATP + Bicarbonate + Propanoyl-CoA -> ADP + H+ + (S)-Methylmalonyl-CoA + Phosphate in the cytosol. Propionyl-CoA carboxylase (EC 6.4.1.3), encoded by bin_4_operams__22_11 and bin_4_operams__22_13.
Subsystem: Propanoate metabolism

- ATP + N2-Formyl-N1-(5-phospho-D-ribosyl)glycinamide + L-Glutamine + H2O -> ADP + 2-(Formamido)-N1-(5-phospho-D-ribosyl)acetamidine + L-Glutamate + 2 H+ + Phosphate in the cytosol. Phosphoribosylformylglycinamidine synthase (EC 6.3.5.3), encoded by bin_4_operams__2_32.
Subsystem: Nucleotides and nucleic acids

- H2O + Raffinose -> D-Galactose + Sucrose in the cytosol. Raffinose galactohydrolase (EC 3.2.1.22), encoded by bin_4_operams__1_107.
Subsystem: Galactose metabolism

- D-Fructose 6-phosphate + UDPglucose -> H+ + Sucrose 6-phosphate + UDP in the cytosol. Sucrose phosphate synthase (EC 2.4.1.14), encoded by bin_4_operams__20_3.
Subsystem: Glycogen and sucrose metabolism

- Pyruvate + L-Serine <-> L-Alanine + Hydroxypyruvate in the cytosol. Serine-pyruvate aminotransferase (EC 2.6.1.51), encoded by bin_4_operams__4_32.
Subsystem: Alanine, aspartate and glutamate metabolism

- H+ + NADPH + Succinyl-CoA <-> CoA + NADP+ + Succinic semialdehyde in the cytosol. Succinyl-coA reductase (NADPH) (EC 1.2.1.76), no gene assigned.
Subsystem: Oxidoreduction of electron transfer metabolites

- L-Allo-threonine -> Acetaldehyde + Glycine in the cytosol. L-allo-Threonine Aldolase (EC 4.1.2.5), encoded by bin_4_operams__24_7.
- L-Threonine -> Acetaldehyde + Glycine in the cytosol. Threonine aldolase (EC 4.1.2.5), encoded by bin_4_operams__24_7.
Subsystem: Glycine, serine, alanine, and threonine metabolism

- H2O + UDP-N-acetyl-D-glucosamine -> N-Acetyl-D-mannosamine + H+ + UDP in the cytosol. UDP-N-acetyl-D-glucosamine 2-epimerase (Hydrolysis) (EC 5.1.3.7), encoded by bin_4_operams__4_57.
Subsystem: Aminosugar metabolism

- ATP [cytosol] + H2O [cytosol] + Urea [periplasm] -> ADP [cytosol] + H+ [cytosol] + Phosphate [cytosol] + Urea [cytosol]. Urea transport via ABC system (periplasm), encoded by bin_4_operams__13_33.
Subsystem: Transport, ABC system

- Chorismate + Ammonium -> Anthranilate + H+ + H2O + Pyruvate in the cytosol. Anthranilate synthase 2 (EC 4.1.3.27), no gene assigned.
Subsystem: Phenylalanine, tyrosine and tryptophan biosynthesis